AGORA 1.03 Coprococcus catus GD/7: Glycine, serine, alanine, and threonine metabolism
Organism: Coprococcus catus GD/7
14 reactions and 16 genes.

1. aspartate kinase, irreversible (ASPKi)
   L-aspartate(1-) + ATP -> 4-Phospho-L-aspartate + ADP  (cytosol)
   Genes: 717962.3.peg.530

2. aspartate-semialdehyde dehydrogenase (ASAD), EC 1.2.1.11
   L-Aspartate 4-semialdehyde + NADP+ + phosphate <-> 4-Phospho-L-aspartate + H+ + NADPH  (cytosol)
   Genes: 717962.3.peg.3175

3. choline dehydrogenase (CHOLD), EC 1.1.1, 1.1.1.1
   Choline + NAD+ -> betaine aldehyde + H+ + NADH  (cytosol)
   Genes: g.3102.peg.1432 or g.3102.peg.1165

4. glycine cleavage complex (GCCb), EC 2.1.2.10
   S-Aminomethyldihydrolipoylprotein + 5,6,7,8-Tetrahydrofolate -> Dihydrolipolprotein + 5,10-Methylenetetrahydrofolate + Ammonium  (cytosol)
   Genes: g.3102.peg.2476

5. Glycine Hydroxymethyltransferase, Reversible (GHMT2r), EC 2.1.2.1
   L-serine + 5,6,7,8-Tetrahydrofolate <-> Glycine + H2O + 5,10-Methylenetetrahydrofolate  (cytosol)
   Genes: 717962.3.peg.3253

6. Threonine Aldolase (THRAr)
   L-threonine <-> acetaldehyde + Glycine  (cytosol)
   Genes: 717962.3.peg.34

7. homoserine dehydrogenase (NADH) (HSDx)
   L-homoserine + NAD+ <-> L-Aspartate 4-semialdehyde + H+ + NADH  (cytosol)
   Genes: 717962.3.peg.1443

8. homoserine dehydrogenase (NADPH) (HSDy), EC 1.1.1.3
   L-homoserine + NADP+ <-> L-Aspartate 4-semialdehyde + H+ + NADPH  (cytosol)
   Genes: 717962.3.peg.1443

9. homoserine kinase (HSK), EC 2.7.1.39
   ATP + L-homoserine -> ADP + H+ + O-phosphonato-L-homoserine(2-)  (cytosol)
   Genes: 717962.3.peg.211

10. Threonine Synthase (THRS), EC 4.2.3.1
   H2O + O-phosphonato-L-homoserine(2-) -> phosphate + L-threonine  (cytosol)
   Genes: 717962.3.peg.1896

11. L-Threonine Deaminase (THRD_L), EC 4.3.1.19
   L-threonine -> 2-Oxobutanoate + Ammonium  (cytosol)
   Genes: 717962.3.peg.969

12. 3-Phospho-D-glycerateNAD+ 2-oxidoreductase (PGCDr)
   3-Phospho-D-glycerate + NAD+ <-> 3-phosphonatooxypyruvate(3-) + H+ + NADH  (cytosol)
   Genes: 717962.3.peg.2945 or 717962.3.peg.3300 or 717962.3.peg.938 or 717962.3.peg.953

13. Phosphoserine Transaminase (PSERT), EC 2.6.1.52
   3-phosphonatooxypyruvate(3-) + L-glutamate(1-) -> 2-Oxoglutarate + O-Phospho-L-serine  (cytosol)
   Genes: 717962.3.peg.3299

14. Phosphoserine Phosphatase (L-Serine) (PSP_L), EC 3.1.3.3
   H2O + O-Phospho-L-serine -> phosphate + L-serine  (cytosol)